A KEGG organism pathway
Organism: Cyphomyrmex costatus (Eukaryotes > Animals > Insects > Hymenoptera)
Derived from the reference map by orthology, which does not show that the pathway is active here.
Only part of this genome's gene assignments is listed here.

Reaction sequence 1 (genes listed for only part of it)
1) Oxaloacetate + Acetyl-CoA => Citrate. Reaction R00351.
2) Citrate => Isocitrate. Citrate <=> cis-Aconitate + H2O (R01325, EC 4.2.1.3). Catalysed by aconitate hydratase: 108783608. Then: Isocitrate <=> cis-Aconitate + H2O (R01900, EC 4.2.1.3). Catalysed by aconitate hydratase: 108783608. Alternatively: Citrate <=> Isocitrate (R01324, EC 4.2.1.3). Catalysed by aconitate hydratase: 108783608.
3) Isocitrate => 2-Oxoglutarate. Isocitrate + NADP+ <=> Oxalosuccinate + NADPH + H+ (R01899, EC 1.1.1.42). Catalysed by isocitrate dehydrogenase: Idh (108779859). Then: Oxalosuccinate <=> 2-Oxoglutarate + CO2 (R00268, EC 1.1.1.42). Catalysed by isocitrate dehydrogenase: Idh. Alternatively: Isocitrate + NADP+ <=> 2-Oxoglutarate + CO2 + NADPH + H+ (R00267, EC 1.1.1.42). Catalysed by isocitrate dehydrogenase: Idh.

Further reactions
- 3-Methyl-2-oxobutanoic acid <=> L-Valine. L-Valine + 2-Oxoglutarate <=> 3-Methyl-2-oxobutanoic acid + L-Glutamate (R01214, EC 2.6.1.42). Catalysed by branched-chain amino acid aminotransferase: Bcat (108783406).
- (S)-3-Methyl-2-oxopentanoic acid <=> L-Isoleucine. L-Isoleucine + 2-Oxoglutarate <=> (S)-3-Methyl-2-oxopentanoic acid + L-Glutamate (R02199, EC 2.6.1.42). Catalysed by branched-chain amino acid aminotransferase: Bcat.
- N-Acetylornithine => L-Ornithine. N-Acetylornithine + H2O <=> Acetate + L-Ornithine (R00669, EC 3.5.1.14). Catalysed by aminoacylase: 108780976.
- Links 2-Oxoglutarate + L-Phenylalanine and L-Glutamate + Phenylpyruvate. L-Phenylalanine + 2-Oxoglutarate <=> Phenylpyruvate + L-Glutamate (R00694, EC 2.6.1.1). Catalysed by aspartate aminotransferase, mitochondrial: Got2 (108777883).
- Links 2-Oxoglutarate + L-Tyrosine and L-Glutamate + 3-(4-Hydroxyphenyl)pyruvate. L-Tyrosine + 2-Oxoglutarate <=> 3-(4-Hydroxyphenyl)pyruvate + L-Glutamate (R00734, EC 2.6.1.1). Catalysed by aspartate aminotransferase, mitochondrial: Got2.
- 2-Oxoglutarate => Succinyl-CoA. 2-Oxoglutarate + CoA + NAD+ <=> Succinyl-CoA + CO2 + NADH + H+ (R08549, EC 1.2.1.105). Catalysed by dihydrolipoyl dehydrogenase: 108773589; 2-oxoglutarate dehydrogenase E2 component (dihydrolipoamide succinyltransferase): 108773417.
- 2-Oxoadipate => Glutaryl-CoA. 2-Oxoadipate + CoA + NAD+ <=> Glutaryl-CoA + CO2 + NADH + H+ (R01933, EC 1.2.1.-). Catalysed by dihydrolipoyl dehydrogenase: 108773589; 2-oxoglutarate dehydrogenase E2 component (dihydrolipoamide succinyltransferase): 108773417; 2-oxoadipate dehydrogenase E1 component: 108782193.
- 2-Oxoadipate <=> L-2-Aminoadipate. L-2-Aminoadipate + 2-Oxoglutarate <=> 2-Oxoadipate + L-Glutamate (R01939, EC 2.6.1.39). Catalysed by kynurenine/2-aminoadipate aminotransferase: 108771704.
- Pyruvate => Acetyl-CoA. Pyruvate + CoA + NAD+ <=> Acetyl-CoA + CO2 + NADH + H+ (R00209, EC 1.2.1.104). Catalysed by dihydrolipoyl dehydrogenase: 108773589; pyruvate dehydrogenase E2 component (dihydrolipoyllysine-residue acetyltransferase): 108773533.
- 3-Methyl-2-oxobutanoic acid => 2-Methylpropanoyl-CoA. 3-Methyl-2-oxobutanoic acid + CoA + NAD+ <=> 2-Methylpropanoyl-CoA + CO2 + NADH + H+ (R01210, EC 1.2.1.25). Catalysed by 2-oxoisovalerate dehydrogenase E1 component subunit alpha: BckdhA (108774813); 2-oxoisovalerate dehydrogenase E1 component subunit beta: BckdhB (108780595); dihydrolipoyl dehydrogenase: 108773589; 2-oxoisovalerate dehydrogenase E2 component (dihydrolipoyl transacylase): Dbct (108771921).
- 2-Oxobutanoate <=> (S)-2-Aminobutanoate. (S)-2-Aminobutanoate + 2-Oxoglutarate <=> 2-Oxobutanoate + L-Glutamate (R10991, EC 2.6.1.42). Catalysed by branched-chain amino acid aminotransferase: Bcat.
- (S)-3-Methyl-2-oxopentanoic acid => (S)-2-Methylbutanoyl-CoA. (S)-3-Methyl-2-oxopentanoic acid + CoA + NAD+ <=> (S)-2-Methylbutanoyl-CoA + CO2 + NADH + H+ (R03171, EC 1.2.1.25). Catalysed by 2-oxoisovalerate dehydrogenase E1 component subunit alpha: BckdhA; 2-oxoisovalerate dehydrogenase E1 component subunit beta: BckdhB; dihydrolipoyl dehydrogenase: 108773589; 2-oxoisovalerate dehydrogenase E2 component (dihydrolipoyl transacylase): Dbct.
- Oxaloacetate <=> L-Aspartate. L-Aspartate + 2-Oxoglutarate <=> Oxaloacetate + L-Glutamate (R00355, EC 2.6.1.1). Catalysed by aspartate aminotransferase, mitochondrial: Got2.
- 4-Methyl-2-oxopentanoate <=> L-Leucine. L-Leucine + 2-Oxoglutarate <=> 4-Methyl-2-oxopentanoate + L-Glutamate (R01090, EC 2.6.1.42). Catalysed by branched-chain amino acid aminotransferase: Bcat.
- 4-Methyl-2-oxopentanoate => 3-Methylbutanoyl-CoA. 4-Methyl-2-oxopentanoate + CoA + NAD+ <=> 3-Methylbutanoyl-CoA + CO2 + NADH + H+ (R01651, EC 1.2.1.25). Catalysed by 2-oxoisovalerate dehydrogenase E1 component subunit alpha: BckdhA; 2-oxoisovalerate dehydrogenase E1 component subunit beta: BckdhB; dihydrolipoyl dehydrogenase: 108773589; 2-oxoisovalerate dehydrogenase E2 component (dihydrolipoyl transacylase): Dbct.
- Links 2-Oxo-5-methylthiopentanoic acid and Homomethionine. 2-Oxo-5-methylthiopentanoic acid + L-Amino acid <=> Homomethionine + 2-Oxo acid (R08622, EC 2.6.1.-). Catalysed by branched-chain amino acid aminotransferase: Bcat.
- Links 2-Oxo-6-methylthiohexanoic acid and Dihomomethionine. 2-Oxo-6-methylthiohexanoic acid + L-Amino acid <=> Dihomomethionine + 2-Oxo acid (R08626, EC 2.6.1.-). Catalysed by branched-chain amino acid aminotransferase: Bcat.

The pathway described above: 2-Oxocarboxylic acid metabolism - Cyphomyrmex costatus
KEGG pathway ccoa01210
Class: Pathway map

2-Oxocarboxylic acids, also called 2-oxo acids and alpha-keto acids, are the most elementary set of metabolites that includes pyruvate (2-oxopropanoate), 2-oxobutanoate, oxaloacetate (2-oxosuccinate) and 2-oxoglutarate. This diagram illustrates the architecture of chain extension and modification reaction modules for 2-oxocarboxylic acids. The chain extension module RM001 is a tricarboxylic pathway where acetyl-CoA derived carbon is used to extend the chain length by one. The chain modification modules RM002 (including RM032) and RM033, together with a reductive amination step (RC00006 or RC00036), generate basic and branched-chain amino acids, respectively. The modification module RM030 is used in the biosynthesis of glucosinolates, a class of plant secondary metabolites, for conversion to oxime followed by addition of thio-glucose moiety. Furthermore, the chain extension from 2-oxoadipate to 2-oxosuberate is followed by coenzyme B biosynthesis in methonogenic archaea.

Modules complete in this genome
- Citrate cycle, first carbon oxidation, oxaloacetate => 2-oxoglutarate (M00010)
- Citrate cycle, second carbon oxidation, 2-oxoglutarate => oxaloacetate (M00011)
